One subsystem of Gut microbiome atlas model msp_0139, a genome-scale metabolic model of Coprobacter fastidiosus (metagenomic species pangenome msp_0139): 3 reactions.
The model file names no subsystems; reactions are grouped by the subsystem or pathway that their identifiers have in BiGG, VMH, KEGG or MetaCyc, so a group may be only a fragment of its pathway.

reaction | equation | compartment | EC | gene rule | PMID
L-Lysine 2,3-aminomutase | L-Lysine <=> L-beta-Lysine | cytosol | 5.4.3.2 | - | -
4-Trimethylammoniobutanal:NAD+ 1-oxidoreductase | H2O + NAD + 4-Trimethylammoniobutanal => NADH + 2 H+ + gamma-butyrobetaine | cytosol | 1.2.1.3, 1.2.1.47 | - | -
5,10-Methylenetetrahydrofolate:glycine hydroxymethyltransferase | Glycine + 4-Trimethylammoniobutanal <=> 3-Hydroxy-N6,N6,N6-trimethyl-L-lysine | cytosol | 2.1.2.1, 4.1.2.- | - | -

Subsystem: Lysine degradation